One subsystem of Path2Models BMID000000141874, a genome-scale metabolic model of Sphaerobacter thermophilus (strain DSM 20745 / S 6022): 22 reactions and 42 genes.
The model assigns no subsystems; reactions are grouped by the KEGG pathway of their KEGG reaction, so a group may be only a fragment of its pathway. Arrows are two-way because the pipeline did not curate directions.

reaction | equation | compartment | EC | gene rule | PMID
pyruvate:pyruvate acetaldehydetransferase (decarboxylating) | H(+) + 2 pyruvate ⇌ CO(2) + 2-acetyllactate | intracellular | 2.2.1.6, 4.1.3.18 | Sthe_0507 or Sthe_1009 or Sthe_1095 or Sthe_1556 or Sthe_1557 or Sthe_2054 or Sthe_2587 or Sthe_3515 or MetaCyc_GHJN_1596_MONOMER or MetaCyc_GHJN_1597_MONOMER | -
2,3-Dihydroxy-3-methylbutanoate:NADP+ oxidoreductase (isomerizing) | H(+) + 2-acetyllactate + NADPH ⇌ NADP(+) + 2,3-dihydroxy-3-methylbutanoate | intracellular | 1.1.1.86 | Sthe_1555 or MetaCyc_GHJN_1595_MONOMER | -
2,3-Dihydroxy-3-methylbutanoate hydro-lyase | 2,3-dihydroxy-3-methylbutanoate ⇌ H2O + 3-methyl-2-oxobutanoate | intracellular | 4.2.1.9 | Sthe_1518 or Sthe_2717 or Sthe_2899 or MetaCyc_GHJN_2772_MONOMER or MetaCyc_GHJN_2956_MONOMER or MetaCyc_GHJN_1558_MONOMER | -
L-Valine:2-oxoglutarate aminotransferase | 3-methyl-2-oxobutanoate + L-glutamate ⇌ L-valine zwitterion + 2-oxoglutarate | intracellular | 2.6.1.42, 2.6.1.6 | Sthe_0308 or Sthe_0386 or MetaCyc_GHJN_308_MONOMER or MetaCyc_GHJN_386_MONOMER | -
5,10-Methylenetetrahydrofolate:3-methyl-2-oxobutanoate hydroxymethyltransferase | (6R)-5,10-methylenetetrahydrofolate + H2O + 3-methyl-2-oxobutanoate ⇌ (6S)-5,6,7,8-tetrahydrofolate + 2-dehydropantoate | intracellular | 2.1.2.11 | Sthe_0698 or MetaCyc_GHJN_707_MONOMER | -
(R)-Pantoate:NADP+ 2-oxidoreductase | H(+) + NADPH + 2-dehydropantoate ⇌ NADP(+) + (R)-pantoate | intracellular | 1.1.1.169 | Sthe_3107 or MetaCyc_GHJN_3168_MONOMER | -
5,6-Dihydrouracil:NADP+ oxidoreductase | H(+) + uracil + NADPH ⇌ NADP(+) + 5,6-dihydrouracil | intracellular | 1.3.1.1, 1.3.1.2 | - | -
5,6-Dihydrouracil amidohydrolase | H2O + 5,6-dihydrouracil ⇌ H(+) + N-carbamoyl-beta-alaninate | intracellular | 3.5.2.2 | Sthe_2929 or MetaCyc_GHJN_2990_MONOMER or MetaCyc_GHJN_1428_MONOMER | -
N-Carbamoyl-beta-alanine amidohydrolase | 2 H(+) + H2O + N-carbamoyl-beta-alaninate ⇌ CO(2) + beta-alanine zwitterion + NH4(+) | intracellular | 3.5.1.6 | - | -
(R)-Pantoate:beta-alanine ligase (AMP-forming) | H(+) + diphosphate(3-) + AMP + (R)-pantothenate ⇌ beta-alanine zwitterion + ATP + (R)-pantoate | intracellular | 6.3.2.1 | Sthe_0699 or MetaCyc_GHJN_708_MONOMER | -
Pantothenate amidohydrolase | H2O + (R)-pantothenate ⇌ beta-alanine zwitterion + (R)-pantoate | intracellular | 3.5.1.22 | Sthe_0699 | -
N-[(R)-4'-Phosphopantothenoyl]-L-cysteine carboxy-lyase | H(+) + N-[(R)-4-phosphonatopantothenoyl]-L-cysteinate ⇌ CO(2) + D-pantetheine 4'-phosphate | intracellular | 4.1.1.36 | Sthe_1027 or MetaCyc_GHJN_1049_MONOMER | -
ATP:pantothenate 4'-phosphotransferase | H(+) + D-pantetheine 4'-phosphate + ADP ⇌ pantetheine + ATP | intracellular | 2.7.1.33, 2.7.1.34 | Sthe_0460 or Sthe_0696 | -
ATP:pantetheine-4'-phosphate adenylyltransferase | H(+) + ATP + D-pantetheine 4'-phosphate ⇌ diphosphate(3-) + 3'-dephospho-CoA(2-) | intracellular | 2.7.7.3 | Sthe_1885 or MetaCyc_GHJN_1940_MONOMER | -
ATP:dephospho-CoA 3'-phosphotransferase | H(+) + CoA + ADP ⇌ ATP + 3'-dephospho-CoA(2-) | intracellular | 2.7.1.24 | Sthe_0726 or MetaCyc_GHJN_736_MONOMER | -
Dephospho-CoA nucleotidohydrolase | H2O + 3'-dephospho-CoA(2-) ⇌ 2 H(+) + AMP + D-pantetheine 4'-phosphate | intracellular | 3.6.1.9 | Sthe_1885 | -
[Acyl-carrier-protein] 4'-pantetheine-phosphohydrolase | H2O + holo-[acyl-carrier protein] ⇌ apo-[acyl-carrier protein] + D-pantetheine 4'-phosphate | intracellular | 3.1.4.14 | - | -
CoA:apo-[acyl-carrier-protein] pantetheinephosphotransferase | CoA + apo-[acyl-carrier protein] ⇌ adenosine 3',5'-bisphosphate + holo-[acyl-carrier protein] | intracellular | 2.7.8.-, 2.7.8.7 | Sthe_1192 or MetaCyc_GHJN_1218_MONOMER | -
(R)-4'-Phosphopantothenate:L-cysteine ligase | H(+) + diphosphate(3-) + AMP + N-[(R)-4-phosphonatopantothenoyl]-L-cysteinate ⇌ ATP + (R)-4'-phosphopantothenate + L-cysteine zwitterion | intracellular | 6.3.2.5 | Sthe_1027 | -
(R)-4'-Phosphopantothenate:L-cysteine ligase | (R)-4'-phosphopantothenate + L-cysteine zwitterion + CTP(3-) ⇌ H(+) + diphosphate(3-) + CMP + N-[(R)-4-phosphonatopantothenoyl]-L-cysteinate | intracellular | 6.3.2.5 | Sthe_1027 or MetaCyc_GHJN_1049_MONOMER | -
ATP:pantothenate 4'-phosphotransferase | H(+) + N-[(R)-4-phosphonatopantothenoyl]-L-cysteinate + ADP ⇌ ATP + N-[(R)-pantothenoyl]-L-cysteinate | intracellular | 2.7.1.33 | Sthe_0460 or Sthe_0696 | -
ATP:pantothenate 4'-phosphotransferase | H(+) + (R)-4'-phosphopantothenate + ADP ⇌ ATP + (R)-pantothenate | intracellular | 2.7.1.33 | Sthe_0460 or Sthe_0696 or MetaCyc_GHJN_705_MONOMER | -

Subsystem: Pantothenate and CoA biosynthesis